blankName (JBiaggi/GECKO): Transport, ER membrane to mitochondrial membrane
Organism: Yarrowia lipolytica CLIB122
4 reactions.

1. phosphatidate transport, ER membrane-mitochondrial membrane
   phosphatidate [endoplasmic reticulum membrane] <=> phosphatidate [mitochondrial membrane]

2. phosphatidyl-L-serine transport, ER membrane-mitochondrial membrane
   phosphatidyl-L-serine [endoplasmic reticulum membrane] <=> phosphatidyl-L-serine [mitochondrial membrane]

3. phosphatidylethanolamine transport, mitochondrial membrane-ER membrane
   phosphatidylethanolamine [mitochondrial membrane] <=> phosphatidylethanolamine [endoplasmic reticulum membrane]

4. phosphatidylcholine transport, ER membrane-mitochondrial membrane
   phosphatidylcholine [endoplasmic reticulum membrane] <=> phosphatidylcholine [mitochondrial membrane]